Folate metabolism in Clostridioides difficile M120
Subsystem of AGORA2 Clostridioides difficile M120, a genome-scale metabolic model of Clostridioides difficile M120, version 2.01. It holds 29 reactions and 31 genes.

- chorismate + L-glutamine => 4-amino-4-deoxychorismate + L-glutamate in the cytosol. 4-amino-4-deoxychorismate synthase (EC 2.6.1.85), encoded by 699035.5.1442_21.peg or 699035.5.1443_22.peg. MetaNetX MNXR30623.
- 4-amino-4-deoxychorismate => 4-Aminobenzoate + H+ + Pyruvate in the cytosol. 4-aminobenzoate synthase (EC 4.1.3.38), encoded by 699035.5.1444.peg. MetaNetX MNXR467.
- 2-Amino-4-hydroxy-6-hydroxymethyl-7,8-dihydropteridine + 4-Aminobenzoate => Dihydropteroate + H2O in the cytosol. dihydropteroate synthase (EC 2.5.1.15), encoded by (WP_074047096.1 or CDIFFM120_RS08020) or WP_003423906.1. MetaNetX MNXR1587.
- ATP + Dihydropteroate + L-glutamate => ADP + 7,8-Dihydrofolate + H+ + phosphate in the cytosol. dihydrofolate synthase (EC 6.3.2.12), encoded by 699035.5.3299_11_19.peg. MetaNetX MNXR32670.
- 7,8-Dihydrofolate + NADP+ <=> Folate + NADPH in the cytosol. dihydrofolate reductase (EC 1.5.1.3), encoded by WP_003422140.1 or WP_003422639.1 or CDIFFM120_RS15210. MetaNetX MNXR2269.
- 7,8-Dihydrofolate + H+ + NADPH <=> NADP+ + 5,6,7,8-Tetrahydrofolate in the cytosol. Dihydrofolate Reductase (EC 1.5.1.3), encoded by 699035.5.1447_16.peg or 699035.5.2903_12.peg. Rhea 15012; KEGG R00939; MetaNetX MNXR97401.
- 5-formyltetrahydrofolate(2-) + L-glutamate <=> H+ + N-Formyl-L-glutamate + 5,6,7,8-Tetrahydrofolate in the cytosol. 5-Formyltetrahydrofolate:L-glutamate N-formiminotransferase, encoded by WP_003416250.1 or CDIFFM120_RS13940.
- ATP + L-glutamate + 5,6,7,8-Tetrahydrofolate => ADP + H+ + phosphate + Tetrahydrofolyl-[Glu](2) in the cytosol. TetrahydrofolateL-glutamate gamma-ligase (ADP-forming) (EC 6.3.2.17), encoded by 699035.5.3299_11_19.peg. MetaNetX MNXR82872.
- ATP + Formate + 5,6,7,8-Tetrahydrofolate => 10-Formyltetrahydrofolate + ADP + phosphate in the cytosol. Formate-Tetrahydrofolate Ligase (EC 6.3.2.17), encoded by CDIFFM120_RS04580 or WP_009905100.1. MetaNetX MNXR2319.
- 10-Formyltetrahydrofolate + ATP + 4 L-glutamate => 10-formyltetrahydrofolate-[Glu](5) + ADP + 3 H2O + H+ + phosphate in the cytosol. Folylpolyglutamate Synthetase (10Fthf) (EC 6.3.2.17), encoded by CDIFFM120_RS17180 and CDIFFM120_RS17180. MetaNetX MNXR81305.
- H2O + 5,10-Methenyltetrahydrofolate <=> 10-Formyltetrahydrofolate + H+ in the cytosol. Methenyltetrahydrofolate Cyclohydrolase (EC 3.5.4.9), encoded by (WP_009905100.1 or CDIFFM120_RS04580) or (CDIFFM120_RS04590 and CDIFFM120_RS04590). Rhea 23703; KEGG R01655; MetaNetX MNXR101748.
- 5-Formiminotetrahydrofolate + L-glutamate <=> N-Formimidoyl-L-glutamate + H+ + 5,6,7,8-Tetrahydrofolate in the cytosol. Glutamate formiminotransferase (EC 2.1.2.5) @ Glutamate formyltransferase, encoded by WP_003416250.1 or CDIFFM120_RS13940. MetaNetX MNXR32839.
- Glycine + NAD+ + 5,6,7,8-Tetrahydrofolate => CO2 + 5,10-Methylenetetrahydrofolate + NADH + Ammonium in the cytosol. Glycine Cleavage System (EC 2.1.2.10), encoded by WP_003420972.1 or CDIFFM120_RS01820. MetaNetX MNXR83036.
- 5-Methyltetrahydrofolate + NADP+ <=> 2 H+ + 5,10-Methylenetetrahydrofolate + NADPH in the cytosol. methylenetetrahydrofolate reductase NADPH2 (EC 1.5.1.20), encoded by WP_003418338.1 or CDIFFM120_RS04600. MetaNetX MNXR3645.
- 5,10-Methylenetetrahydrofolate + NADP+ <=> 5,10-Methenyltetrahydrofolate + NADPH in the cytosol. Methylenetetrahydrofolate Dehydrogenase (NADP) (EC 1.5.1.5), encoded by CDIFFM120_RS04590 and CDIFFM120_RS04590. Rhea 22815; KEGG R01220; MetaNetX MNXR101749.
- 5-formyltetrahydrofolate(2-) + H+ <=> H2O + 5,10-Methenyltetrahydrofolate in the cytosol. aminomethyltransferase, encoded by WP_003420972.1 or CDIFFM120_RS01820. MetaNetX MNXR2272.
- 5-Formiminotetrahydrofolate + 2 H+ <=> 5,10-Methenyltetrahydrofolate + Ammonium in the cytosol. Formiminotetrahydrofolate Cyclodeaminase (Ec 4.3.1.4) (EC 3.2.1.18), encoded by CDIFFM120_RS04585. MetaNetX MNXR82885.
- N2-Formyl-N1-(5-phospho-D-ribosyl)glycinamide + 2 H+ + 5,6,7,8-Tetrahydrofolate <=> N1-(5-Phospho-D-ribosyl)glycinamide + H2O + 5,10-Methenyltetrahydrofolate in the cytosol. rxn03005, encoded by WP_003420972.1 or CDIFFM120_RS01820.
- 2-Amino-4-hydroxy-6-hydroxymethyl-7,8-dihydropteridine diphosphate + 4-Aminobenzoate => Dihydropteroate + Diphosphate in the cytosol. dihydropteroate synthase (EC 2.5.1.15), encoded by 699035.5.1447_16.peg. MetaNetX MNXR69004.
- meso-2,6-Diaminoheptanedioate + H2O + NADP+ <=> H+ + L-2-Amino-6-oxopimelate + NADPH + Ammonium in the cytosol. Meso-diaminopimelate D-dehydrogenase (EC 1.4.1.16), encoded by 699035.5.2097.peg. MetaNetX MNXR93769.
- 7,8-dihydroneopterin 3-triphosphate(4-) + H2O => Dihydroneopterin monophosphate + H+ + Diphosphate in the cytosol. Dihydroneopterin triphosphate pyrophosphatase (EC 3.6.1.-), no gene assigned. MetaNetX MNXR1717.
- Dihydroneopterin monophosphate + H2O => Dihydroneopterin + phosphate in the cytosol. Dihydroneopterin monophosphate dephosphorylase (EC 3.6.1.-), no gene assigned. MetaNetX MNXR1716.
- Dihydroneopterin => 2-Amino-4-hydroxy-6-hydroxymethyl-7,8-dihydropteridine + glycolaldehyde in the cytosol. dihydroneopterin aldolase (EC 4.1.2.25), encoded by 699035.5.1448_7.peg. MetaNetX MNXR1567.
- 2-Amino-4-hydroxy-6-hydroxymethyl-7,8-dihydropteridine + ATP => 2-Amino-4-hydroxy-6-hydroxymethyl-7,8-dihydropteridine diphosphate + AMP + H+ in the cytosol. 2-amino-4-hydroxy-6-hydroxymethyldihydropteridine diphosphokinase (EC 2.7.6.3), encoded by 699035.5.1449.peg. MetaNetX MNXR55638.
- 5-formyltetrahydrofolate(2-) + ATP => ADP + 5,10-Methenyltetrahydrofolate + phosphate in the cytosol. 5-Formethyltetrahydrofolate Cyclo-Ligase (EC 6.3.3.2), encoded by CDIFFM120_RS18065 or WP_003421346.1. Rhea 10491; KEGG R02301; MetaNetX MNXR99668.
- GTP + H2O => Formamidopyrimidine nucleoside triphosphate in the cytosol. GTP 7, 8-8, 9-Dihydrolase (EC 3.5.4.16), encoded by CDIFFM120_RS08015 or (WP_003423878.1 or CDIFFM120_RS10005). MetaNetX MNXR2834.
- Formamidopyrimidine nucleoside triphosphate + H2O => 2,5-Diaminopyrimidine nucleoside triphosphate + Formate + H+ in the cytosol. Formamidopyrimidine Nucleoside Triphosphate 7, 8-8, 9-Dihydrolase (EC 3.5.4.16), encoded by CDIFFM120_RS08015 or (CDIFFM120_RS10005 or WP_003423878.1). MetaNetX MNXR85297.
- 2,5-Diaminopyrimidine nucleoside triphosphate => 2,5-Diamino-6-(5-triphosphoryl-3,4-trihydroxy-2-oxopentyl)- amino-4-oxopyrimidine in the cytosol. GTP 7, 8-8, 9-Dihydrolase (EC 3.5.4.16), encoded by CDIFFM120_RS08015 or (WP_003423878.1 or CDIFFM120_RS10005). MetaNetX MNXR74388.
- 7,8-dihydroneopterin 3-triphosphate(4-) + H2O => 2,5-Diamino-6-(5-triphosphoryl-3,4-trihydroxy-2-oxopentyl)- amino-4-oxopyrimidine in the cytosol. 2-Amino-4-Hydroxy-6- (Erythro-1, 2, 3-Trihydroxypropyl) Dihydropteridine Triphosphate 7, 8-8, 9-Dihydrolase (EC 3.5.4.16), encoded by CDIFFM120_RS08015 or (WP_003423878.1 or CDIFFM120_RS10005). MetaNetX MNXR74304.